Glycerophospholipid metabolism in Bacillus thuringiensis MC28
Subsystem of Path2Models BMID000000142330, a genome-scale metabolic model of Bacillus thuringiensis MC28. It holds 24 reactions and 24 genes.
The model assigns no subsystems; reactions are grouped by the KEGG pathway of their KEGG reaction, so a group may be only a fragment of its pathway. Arrows are two-way because the pipeline did not curate directions.

reaction | equation | compartment | EC | gene rule | PMID
MNXR58187_i: CDP-diacylglycerol:L-serine 3-phosphatidyltransferase | H(+) + CMP + 3-sn-phosphatidyl-L-serine ⇌ a CDP-diacylglycerol + L-serine | intracellular | 2.7.8.8 | MC28_0205 or MC28_0653 | -
MNXR5890_i: CTP:phosphatidate cytidyltransferase | H(+) + diphosphate(3-) + a CDP-diacylglycerol ⇌ H(+) + a 1,2-diacylglycerol-3-phosphate + CTP(3-) | intracellular | 2.7.7.41 | MC28_3045 | -
MNXR7806_i: acyl-CoA:1-acyl-sn-glycerol-3-phosphate 2-O-acyltransferase | a 1,2-diacylglycerol-3-phosphate + CoA ⇌ 1-acyl-sn-glycerol 3-phosphate + acyl-CoA | intracellular | 2.3.1.51 | MC28_1416 | -
MNXR6027_i: acyl-CoA:sn-glycerol-3-phosphate 1-O-acyltransferase | CoA + 1-acyl-sn-glycerol 3-phosphate ⇌ acyl-CoA + sn-glycerol 3-phosphate(2-) | intracellular | 2.3.1.15 | MC28_2753 or MC28_3076 | -
MNXR59313_i: Phosphatidylglycerol cholinephosphohydrolase | H2O + sn-glycerol 3-phosphate(2-) ⇌ H(+) + 1,2-diacyl-sn-glycerol + sn-glycerol 3-phosphate(2-) | intracellular | 3.1.4.3 | MC28_5401 | -
MNXR1417_i: ATP:1,2-diacylglycerol 3-phosphotransferase | H(+) + a 1,2-diacylglycerol-3-phosphate + ADP ⇌ ATP + 1,2-diacyl-sn-glycerol | intracellular | 2.7.1.107 | MC28_3593 | -
MNXR26277_i: Phosphatidylcholine cholinephosphohydrolase | H(+) + choline phosphate + 1,2-diacyl-sn-glycerol ⇌ a 1,2-diacyl-sn-glycero-3-phosphocholine + H2O | intracellular | 3.1.4.3 | MC28_5401 | -
MNXR56065_i: Phosphatidylethanolamine ethanolaminephosphohydrolase | H2O + sn-glycero-3-phosphoethanolamine zwitterion ⇌ phosphoethanolamine + 1,2-diacyl-sn-glycerol | intracellular | 3.1.4.3 | MC28_5401 | -
MNXR4097_i: 1,2-diacyl-sn-glycerol 3-phosphate phosphohydrolase | 1,2-diacyl-sn-glycerol + phosphate ⇌ a 1,2-diacylglycerol-3-phosphate + H2O | intracellular | 3.1.3.4, 3.1.3.81 | MC28_3593 | -
MNXR61271_i: CTP:1,2-diacyl-sn-glycerol 3-phosphotransferase | H(+) + a 1,2-diacylglycerol-3-phosphate + CDP ⇌ 1,2-diacyl-sn-glycerol + CTP(3-) | intracellular | 2.7.1.174 | MC28_3593 | -
MNXR2803_i: sn-Glycero-3-phosphoethanolamine glycerophosphohydrolase | H2O + sn-glycero-3-phosphoethanolamine zwitterion ⇌ H(+) + ethanolamine + sn-glycerol 3-phosphate(2-) | intracellular | 3.1.4.2, 3.1.4.46 | MC28_1868 or MC28_2651 or MC28_3460 or MC28_4607 or MC28_5316 or MC28_G182 | -
MNXR57369_i: L-1-phosphatidylethanolamine:L-serine phosphatidyltransferase | ethanolamine + 3-sn-phosphatidyl-L-serine ⇌ sn-glycero-3-phosphoethanolamine zwitterion + L-serine | intracellular | 2.7.8.29 | MC28_3630 | -
MNXR56242_i: 1-Acyl-sn-glycero-3-phosphoethanolamine aldehydohydrolase | H2O + 1-acyl-sn-glycero-3-phosphoethanolamine ⇌ H(+) + sn-glycero-3-phosphoethanolamine zwitterion + fatty acid anion | intracellular | 3.1.1.5 | MC28_4045 | -
MNXR5602_i: L-2-Lysophosphatidylethanolamine aldehydohydrolase | H2O + 2-acyl-sn-glycero-3-phosphoethanolamine ⇌ sn-glycero-3-phosphoethanolamine zwitterion + fatty acid anion | intracellular | 3.1.1.5 | MC28_4045 | -
MNXR56382_i: R02744 | H2O + 2-acylglycerophosphocholine ⇌ H(+) + L-alpha-glycerophosphocholine + fatty acid anion | intracellular | 3.1.1.5 | MC28_4045 | -
MNXR54747_i: 1-Acyl-sn-glycero-3-phosphocholine acylhydrolase | H2O + 1-acylglycerophosphocholine ⇌ L-alpha-glycerophosphocholine + fatty acid anion | intracellular | 3.1.1.4, 3.1.1.5 | MC28_4045 | -
MNXR2802_i: sn-Glycero-3-phosphocholine glycerophosphohydrolase | H2O + L-alpha-glycerophosphocholine ⇌ H(+) + sn-glycerol 3-phosphate(2-) + choline | intracellular | 3.1.4.2, 3.1.4.46 | MC28_1868 or MC28_2651 or MC28_3460 or MC28_4607 or MC28_5316 or MC28_G182 | -
MNXR2438_i: sn-Glycerol-3-phosphate:NAD+ 2-oxidoreductase | H(+) + NADH(2-) + glycerone phosphate ⇌ sn-glycerol 3-phosphate(2-) + NAD(+) | intracellular | 1.1.1.261, 1.1.1.8, 1.1.1.94 | MC28_0739 | -
MNXR2439_i: sn-Glycerol-3-phosphate:NADP+ 2-oxidoreductase | H(+) + NADPH + glycerone phosphate ⇌ NADP(+) + sn-glycerol 3-phosphate(2-) | intracellular | 1.1.1.261, 1.1.1.94 | MC28_0739 | -
MNXR55514_i: sn-Glycerol-3-phosphate:(acceptor) 2-oxidoreductase | H(+) + sn-glycerol 3-phosphate(2-) + FAD ⇌ H(+) + FADH2 + glycerone phosphate | intracellular | 1.1.5.3, 1.1.99.5 | MC28_0269 | -
MNXR1099_i: CDP-diacylglycerol:sn-glycerol-3-phosphate 3-phosphatidyltransferase | H(+) + CMP + 3-(3-sn-phosphatidyl)-sn-glycerol 1-phosphate ⇌ a CDP-diacylglycerol + sn-glycerol 3-phosphate(2-) | intracellular | 2.7.8.5 | MC28_2952 | -
MNXR59314_i: CDP-diacylglycerol:phosphatidylglycerol 3-phosphatidyltransferase | H(+) + CMP + a cardiolipin ⇌ a CDP-diacylglycerol + sn-glycerol 3-phosphate(2-) | intracellular | 2.7.8.-, 2.7.8.5 | MC28_0415 or MC28_0987 or MC28_1264 or MC28_4582 or MC28_5350 | -
MNXR56282_i: R07390 | alditol + a cardiolipin ⇌ 2 sn-glycerol 3-phosphate(2-) | intracellular | 2.7.8.- | MC28_0415 or MC28_0987 or MC28_1264 or MC28_4582 or MC28_5350 | -
MNXR56304_i: Phsophatidyl-L-serine carboxy-lyase | H(+) + 3-sn-phosphatidyl-L-serine ⇌ CO(2) + sn-glycero-3-phosphoethanolamine zwitterion | intracellular | 4.1.1.65 | MC28_3630 | -

Genes: MC28_0205, MC28_0653, MC28_1416, MC28_2753, MC28_3076, MC28_3593, MC28_5401, MC28_1868, MC28_2651, MC28_3460, MC28_4607, MC28_5316, MC28_G182, MC28_0739, MC28_0269, MC28_4045, MC28_3045, MC28_3630, MC28_2952, MC28_0415, MC28_0987, MC28_1264, MC28_4582, MC28_5350